CS_bin_22_pep (JianfengLiu1/Biohydrogen_GEMs_iMeta): Purine and Pyrimidine Biosynthesis
Organism: an organism or community that the file does not name
20 reactions and 12 genes.
The model file names no subsystems; reactions are grouped by the subsystem or pathway that their identifiers have in BiGG, VMH, KEGG or MetaCyc, so a group may be only a fragment of its pathway.

1. Adenylosuccinate synthase, EC 6.3.4.4
   L-Aspartate + GTP + IMP → N6-(1,2-Dicarboxyethyl)-AMP + GDP + 2 H+ + Phosphate  (cytosol)
   Genes: CS_bin_22_GM000088

2. Adenylsuccinate lyase, EC 4.3.2.2
   N6-(1,2-Dicarboxyethyl)-AMP ⇌ AMP + Fumarate  (cytosol)

3. Adenylosuccinate lyase, EC 4.3.2.2
   (S)-2-[5-Amino-1-(5-phospho-D-ribosyl)imidazole-4-carboxamido]succinate ⇌ 5-Amino-1-(5-Phospho-D-ribosyl)imidazole-4-carboxamide + Fumarate  (cytosol)

4. Phosphoribosylaminoimidazolecarboxamide formyltransferase, EC 2.1.2.3
   10-Formyltetrahydrofolate + 5-Amino-1-(5-Phospho-D-ribosyl)imidazole-4-carboxamide ⇌ 5-Formamido-1-(5-phospho-D-ribosyl)imidazole-4-carboxamide + 5,6,7,8-Tetrahydrofolate  (cytosol)
   Genes: CS_bin_22_GM000962

5. IMP cyclohydrolase, EC 2.1.2.3, 3.5.4.10
   H2O + IMP ⇌ 5-Formamido-1-(5-phospho-D-ribosyl)imidazole-4-carboxamide  (cytosol)
   Genes: CS_bin_22_GM000962

6. Aspartate carbamoyltransferase, EC 2.1.3.2
   L-Aspartate + Carbamoyl phosphate → N-Carbamoyl-L-aspartate + H+ + Phosphate  (cytosol)
   Genes: CS_bin_22_GM000878

7. Dihydroorotase, EC 3.5.2.3
   (S)-Dihydroorotate + H2O ⇌ N-Carbamoyl-L-aspartate + H+  (cytosol)
   Genes: CS_bin_22_GM000877

8. CTP synthase (glutamine), EC 6.3.4.2
   ATP + L-Glutamine + H2O + UTP → ADP + CTP + L-Glutamate + 2 H+ + Phosphate  (cytosol)
   Genes: CS_bin_22_GM000564

9. Dihydroorotic acid (menaquinone-8)
   (S)-Dihydroorotate + Menaquinone 8 → Menaquinol 8 + Orotate  (cytosol)
   Genes: CS_bin_22_GM000875 and CS_bin_22_GM000876

10. Orotate phosphoribosyltransferase, EC 2.4.2.10
   Orotidine 5'-phosphate + Diphosphate ⇌ Orotate + 5-Phospho-alpha-D-ribose 1-diphosphate  (cytosol)
   Genes: CS_bin_22_GM000415

11. Glutamine phosphoribosyldiphosphate amidotransferase, EC 2.4.2.14
   L-Glutamine + H2O + 5-Phospho-alpha-D-ribose 1-diphosphate → L-Glutamate + Diphosphate + 5-Phospho-beta-D-ribosylamine  (cytosol)
   Genes: CS_bin_22_GM000506

12. Phosphoribosylglycinamide synthase, EC 6.3.4.13
   ATP + Glycine + 5-Phospho-beta-D-ribosylamine ⇌ ADP + N1-(5-Phospho-D-ribosyl)glycinamide + H+ + Phosphate  (cytosol)

13. Dihydoorotic acid dehydrogenase  irreversible, EC 1.3.99.11
   (S)-Dihydroorotate + O2 → Hydrogen peroxide + Orotate  (cytosol)
   Genes: CS_bin_22_GM000875 or (CS_bin_22_GM000875 and CS_bin_22_GM000876)

14. IMP dehydrogenase, EC 1.1.1.205
   H2O + IMP + NAD+ → H+ + NADH + Xanthosine 5'-phosphate  (cytosol)
   Genes: CS_bin_22_GM000191

15. GMP synthase, EC 6.3.5.2
   ATP + L-Glutamine + H2O + Xanthosine 5'-phosphate → AMP + L-Glutamate + GMP + 2 H+ + Diphosphate  (cytosol)

16. Guanylate kinase  GMPdATP, EC 2.7.4.8
   DATP + GMP ⇌ DADP + GDP  (cytosol)

17. Orotidine-5'-phosphate decarboxylase, EC 4.1.1.23
   H+ + Orotidine 5'-phosphate → CO2 + UMP  (cytosol)

18. Phosphoribosylaminoimidazolesuccinocarboxamide synthase, EC 6.3.2.6
   5-amino-1-(5-phospho-D-ribosyl)imidazole-4-carboxylate + L-Aspartate + ATP → (S)-2-[5-Amino-1-(5-phospho-D-ribosyl)imidazole-4-carboxamido]succinate + ADP + H+ + Phosphate  (cytosol)
   Genes: CS_bin_22_GM000599

19. Phosphoribosylformylglycinamidine synthase, EC 6.3.5.3
   ATP + N2-Formyl-N1-(5-phospho-D-ribosyl)glycinamide + L-Glutamine + H2O → ADP + 2-(Formamido)-N1-(5-phospho-D-ribosyl)acetamidine + L-Glutamate + 2 H+ + Phosphate  (cytosol)

20. Phosphoribosylaminoimidazole synthase, EC 6.3.3.1
   ATP + 2-(Formamido)-N1-(5-phospho-D-ribosyl)acetamidine → ADP + 5-amino-1-(5-phospho-D-ribosyl)imidazole + H+ + Phosphate  (cytosol)
   Genes: CS_bin_22_GM000234

Genes: CS_bin_22_GM000088, CS_bin_22_GM000962, CS_bin_22_GM000878, CS_bin_22_GM000564, CS_bin_22_GM000875, CS_bin_22_GM000876, CS_bin_22_GM000877, CS_bin_22_GM000506, CS_bin_22_GM000191, CS_bin_22_GM000415, CS_bin_22_GM000234, CS_bin_22_GM000599